One subsystem of 2702.506 (emmamglass/bacterialvaginosis_interactions), a genome-scale metabolic model of Gardnerella vaginalis: 7 reactions and 6 genes.
The model file names no subsystems; reactions are grouped by the subsystem or pathway that their identifiers have in BiGG, VMH, KEGG or MetaCyc, so a group may be only a fragment of its pathway.
Gene identifiers with a prefix, such as gvg:HMPREF0421_20209, appear to be sequence matches in KEGG and can belong to other species.

1. Hydroxymethylpyrimidine Kinase (Phosphorylating), EC 2.7.1.49
   Toxopyrimidine + ATP <=> ADP + H+ + 4-Amino-5-phosphomethyl-2-methylpyrimidine  (cytosol)
   Genes: gvg:HMPREF0421_20209

2. Hydroxymethylpyrimidine Phosphokinase, EC 2.7.4.7
   4-Amino-5-phosphomethyl-2-methylpyrimidine + ATP <=> 4-Amino-2-methyl-5-diphosphomethylpyrimidine + ADP  (cytosol)
   Genes: gvg:HMPREF0421_20209

3. glycine oxidase, EC 1.4.3.19
   Glycine => Iminoglycine + 2 H+  (cytosol)
   Genes: gvg:HMPREF0421_20253

4. Hydroxyethylthiazole Kinase, EC 2.7.1.50
   4-Methyl-5--2-hydroxyethyl-thiazole + ATP <=> 4-Methyl-5--2-phosphoethyl-thiazole + ADP + H+  (cytosol)
   Genes: gvh:HMPREF9231_0999 or gvh:HMPREF9231_0090

5. Thiamine Pyrophosphokinase, EC 2.7.6.2
   Thiamin + ATP <=> TPP + AMP + H+  (cytosol)
   Genes: gvg:HMPREF0421_21167

6. Thiamin Diphosphate Phosphohydrolase, EC 3.6.1.15
   H2O + TPP <=> Phosphate + H+ + Thiamine phosphate  (cytosol)
   Genes: psuu:Psuf_007680

7. Rxnqt-4191.D, EC 3.1.3.-, 3.1.3.100, 3.1.3.2
   Thiamine phosphate + H2O => Phosphate + H+ + Thiamin  (cytosol)
   Genes: psuu:Psuf_007680

Genes: gvg:HMPREF0421_20209, gvg:HMPREF0421_20253, gvg:HMPREF0421_21167, gvh:HMPREF9231_0999, gvh:HMPREF9231_0090, psuu:Psuf_007680

Subsystem: Thiamine metabolism